CG (cumbof/muODE): inosine-5'-phosphate biosynthesis I
Organism: an organism or community that the file does not name
5 reactions and 6 genes.

- Adenylosuccinate <=> AMP + Fumarate in the cytosol. N6-(1,2-dicarboxyethyl)AMP AMP-lyase (fumarate-forming) (EC 4.3.2.2), encoded by CP102272_1_2809 or CP102272_1_5466 or CP102272_1_5477.
- SAICAR <=> H+ + Fumarate + AICAR in the cytosol. 1-(5'-Phosphoribosyl)-5-amino-4-(N-succinocarboxamide)-imidazole AMP-lyase (EC 4.3.2.2), encoded by CP102272_1_2809 or CP102272_1_5466 or CP102272_1_5477.
- 5-phosphoribosyl-5-carboxyaminoimidazole <=> 5'-Phosphoribosyl-4-carboxy-5-aminoimidazole in the cytosol. 5-carboxyamino-1-(5-phospho-D-ribosyl)imidazole carboxymutase (EC 5.4.99.18), encoded by CP102272_1_1996.
- ATP + L-Aspartate + 5'-Phosphoribosyl-4-carboxy-5-aminoimidazole => Phosphate + H+ + ADP + SAICAR in the cytosol. 1-(5-Phosphoribosyl)-5-amino-4-carboxyimidazole:L-aspartate ligase (ADP-forming) (EC 6.3.2.6), encoded by CP102272_1_2807.
- ATP + H2CO3 + AIR => Phosphate + H+ + ADP + 5'-Phosphoribosyl-4-carboxy-5-aminoimidazole in the cytosol. NCAIR synthetase and NCAIR mutase, encoded by CP102272_1_1120.